One subsystem of KBase model GCF_000023905.1, a genome-scale metabolic model of Leptotrichia buccalis C-1013-b: 12 reactions and 14 genes.
The model file names no subsystems; reactions are grouped by the subsystem or pathway that their identifiers have in BiGG, VMH, KEGG or MetaCyc, so a group may be only a fragment of its pathway.

- Acetyl-CoA + L-Serine => CoA + O-Acetyl-L-serine in the cytosol. acetyl-CoA:L-serine O-acetyltransferase (EC 2.3.1.30), encoded by LEBU_RS00640.
- H2S + O-Acetyl-L-serine => Acetate + L-Cysteine in the cytosol. O3-acetyl-L-serine:hydrogen-sulfide 2-amino-2-carboxyethyltransferase (EC 2.5.1.47, 2.5.1.65), encoded by LEBU_RS00635.
- H2O + L-Cysteine => NH3 + Pyruvate + H+ + H2S in the cytosol. L-Cysteine hydrogen-sulfide-lyase (deaminating; pyruvate-forming) (EC 4.1.99.1, 4.4.1.1, 4.4.1.28), encoded by LEBU_RS07295 or (LEBU_RS10595 and LEBU_RS02555).
- Homocysteine + 5-Methyltetrahydropteroyltri-L-glutamate <=> L-Methionine + Tetrahydropteroyltri-L-glutamate in the cytosol. 5-Methyltetrahydropteroyltri-L-glutamate:L-homocysteine S-methyltransferase (EC 2.1.1.14), encoded by LEBU_RS02610.
- H2O + ATP + L-Methionine => Phosphate + PPi + S-Adenosyl-L-methionine + H+ in the cytosol. ATP:L-methionine S-adenosyltransferase (EC 2.5.1.6), encoded by LEBU_RS03835.
- S-Adenosyl-L-methionine + H+ => CO2 + S-Adenosylmethioninamine in the cytosol. S-adenosyl-L-methionine carboxy-lyase [(5-deoxy-5-adenosyl)(3-aminopropyl)methylsulfonium-forming] (EC 4.1.1.50), encoded by LEBU_RS09030.
- Putrescine + S-Adenosylmethioninamine => H+ + 5-Methylthioadenosine + Spermidine in the cytosol. S-Adenosylmethioninamine:putrescine 3-aminopropyltransferase (EC 2.5.1.16), encoded by LEBU_RS09015.
- H2O + 5-Methylthioadenosine <=> Adenine + 5-Methylthio-D-ribose in the cytosol. Methylthioadenosine methylthioribohydrolase (EC 3.2.2.16, 3.2.2.9), encoded by LEBU_RS10625.
- H2O + S-Adenosyl-homocysteine <=> Adenine + S-Ribosylhomocysteine in the cytosol. S-Adenosyl-L-homocysteine homocysteinylribohydrolase (EC 3.2.2.9), encoded by LEBU_RS10625.
- H2O + L-Methionine + trdox <=> L-Methionine S-oxide + trdrd in the cytosol. L-methionine:oxidized-thioredoxin S-oxidoreductase (EC 1.8.4.13, 1.8.4.14), encoded by LEBU_RS01635 and LEBU_RS10590.
- Homocysteine + 5-Methyltetrahydrofolate <=> L-Methionine + Tetrahydrofolate in the cytosol. 5-Methyltetrahydrofolate:L-homocysteine S-methyltransferase (EC 2.1.1.13), encoded by LEBU_RS07215.
- Succinyl-CoA + L-Homoserine => CoA + O-Succinyl-L-homoserine in the cytosol. Succinyl-CoA:L-homoserine O-succinyltransferase (EC 2.3.1.46), encoded by LEBU_RS06255.

Subsystem: Cysteine and methionine metabolism